P3_B1 (Mvgnu/glyclact): Valine, leucine, and isoleucine metabolism
Organism: an organism or community that the file does not name
18 reactions and 11 genes.
The model file names no subsystems; reactions are grouped by the subsystem or pathway that their identifiers have in BiGG, VMH, KEGG or MetaCyc, so a group may be only a fragment of its pathway.

reaction | equation | compartment | EC | gene rule | PMID
3-hydroxyisobutyryl-CoA hydrolase | (S)-3-Hydroxyisobutyryl-CoA + H2O => 3-Hydroxy-2-methylpropanoate + CoA + H+ | cytosol | 3.1.2.4 | - | -
Acetolactate synthase | H+ + 2 Pyruvate => (S)-2-Acetolactate + CO2 | cytosol | 2.2.1.6 | HABNMBOG_00570 or HABNMBOG_00572 or HABNMBOG_00573 or HABNMBOG_00631 | -
Ketol-acid reductoisomerase (2,3-dihydroxy-3-methylbutanoate) | (R)-2,3-Dihydroxy-3-methylbutanoate + NADP+ <=> (S)-2-Acetolactate + H+ + NADPH | cytosol | 1.1.1.383, 1.1.1.86 | HABNMBOG_00571 | -
Acyl CoA dehydrogenase  isobutyryl CoA | 2 Isobutyryl-CoA + O2 => 2 2-Methylprop-2-enoyl-CoA + 2 H2O | cytosol | 1.3.99.2 | - | -
Dihydroxy-acid dehydratase (2,3-dihydroxy-3-methylbutanoate) | (R)-2,3-Dihydroxy-3-methylbutanoate => 3-Methyl-2-oxobutanoate + H2O | cytosol | 4.2.1.9 | HABNMBOG_00574 | -
2-isopropylmalate synthase | 3-Methyl-2-oxobutanoate + Acetyl-CoA + H2O => 3-Carboxy-3-hydroxy-4-methylpentanoate + CoA + H+ | cytosol | 2.3.3.13 | HABNMBOG_00579 | -
2-isopropylmalate hydratase | 2-Isopropylmaleate + H2O <=> 3-Carboxy-3-hydroxy-4-methylpentanoate | cytosol | 4.2.1.33 | HABNMBOG_00576 and HABNMBOG_00577 | -
Valine transaminase | 2-Oxoglutarate + L-Valine <=> 3-Methyl-2-oxobutanoate + L-Glutamate | cytosol | 2.6.1.42, 2.6.1.6 | HABNMBOG_01288 | -
Isoleucine transaminase | 2-Oxoglutarate + L-Isoleucine <=> (S)-3-Methyl-2-oxopentanoate + L-Glutamate | cytosol | 2.6.1.42 | HABNMBOG_01288 | -
Leucine transaminase | 2-Oxoglutarate + L-Leucine <=> 4-Methyl-2-oxopentanoate + L-Glutamate | cytosol | 2.6.1.42, 2.6.1.6, 2.6.1.67 | HABNMBOG_01288 | -
3-isopropylmalate dehydrogenase | 3-Carboxy-2-hydroxy-4-methylpentanoate + NAD+ => 3-Carboxy-4-methyl-2-oxopentanoate + H+ + NADH | cytosol | 1.1.1.85 | HABNMBOG_00578 | -
2-Oxo-4-methyl-3-carboxypentanoate decarboxylation | 3-Carboxy-4-methyl-2-oxopentanoate + H+ => 4-Methyl-2-oxopentanoate + CO2 | cytosol | 1.1.1.85 | none (spontaneous) | -
3-isopropylmalate dehydratase | 3-Carboxy-2-hydroxy-4-methylpentanoate <=> 2-Isopropylmaleate + H2O | cytosol | 4.2.1.33 | HABNMBOG_00576 and HABNMBOG_00577 | -
Methylmalonate semialdehyde dehydrogenase | 2-Methyl-3-oxopropanoate + CoA + NAD+ => CO2 + NADH + Propanoyl-CoA | cytosol | 1.2.1.27 | - | -
L-threonine deaminase | L-Threonine => 2-Oxobutanoate + Ammonium | cytosol | 4.3.1.19 | HABNMBOG_00570 or HABNMBOG_00572 or HABNMBOG_00573 | -
2-aceto-2-hydroxybutanoate synthase | 2-Oxobutanoate + H+ + Pyruvate => (S)-2-Aceto-2-hydroxybutanoate + CO2 | cytosol | 2.2.1.6 | HABNMBOG_00631 | -
Ketol-acid reductoisomerase (2-Acetolactate) | (S)-2-Aceto-2-hydroxybutanoate + H+ + NADPH <=> (R)-2,3-Dihydroxy-3-methylpentanoate + NADP+ | cytosol | 1.1.1.86 | HABNMBOG_00571 | -
Dihydroxy-acid dehydratase (2,3-dihydroxy-3-methylpentanoate) | (R)-2,3-Dihydroxy-3-methylpentanoate => (S)-3-Methyl-2-oxopentanoate + H2O | cytosol | 4.2.1.9 | HABNMBOG_00574 | -